Cysteine Metabolism in an organism or community that the file does not name
Subsystem of EcuniculiEC3 (maureencarey/paradigm), a genome-scale metabolic model of an organism or community that the file does not name. It holds 5 reactions and 7 genes.
The model file names no subsystems; reactions are grouped by the subsystem or pathway that their identifiers have in BiGG, VMH, KEGG or MetaCyc, so a group may be only a fragment of its pathway.

- Cys Gly + H2O => L-Cysteine + Glycine in the cytosol. Alanyl aminopeptidase (cys-gly) (EC 3.4.13.18, 3.4.11.23, 3.4.13.-, 3.4.11.1, 3.4.11.2), encoded by AEWR_080030-t26_1-p1 or AEWR_101720-t26_1-p1 or AEWR_111770-t26_1-p1.
- ATP + GTP + H2O + Sulfate => Adenosine 5'-phosphosulfate + GDP + Phosphate + Diphosphate in the cytosol. Sulfate adenyltransferase (EC 2.7.7.4), encoded by AEWR_041050-t26_1-p1 or AEWR_090070-t26_1-p1.
- Adenosine 5'-phosphosulfate + ATP => ADP + H+ + 3'-Phosphoadenylyl sulfate in the cytosol. Adenylyl-sulfate kinase (EC 2.7.1.25), encoded by AEWR_041050-t26_1-p1.
- Glutaredoxin (reduced) + 3'-Phosphoadenylyl sulfate => Glutaredoxin (oxidized) + 2 H+ + Adenosine 3',5'-bisphosphate + Sulfite in the cytosol. Phosphoadenylyl-sulfate reductase (glutaredoxin) (EC 1.8.4.8), encoded by AEWR_051390-t26_1-p1.
- 5 H+ + 3 NADPH + Sulfite => 3 H2O + Hydrogen sulfide + 3 NADP+ in the cytosol. Sulfite reductase (NADPH2) (EC 1.8.1.2), encoded by AEWR_050170-t26_1-p1.

Genes: AEWR_080030-t26_1-p1, AEWR_101720-t26_1-p1, AEWR_111770-t26_1-p1, AEWR_041050-t26_1-p1, AEWR_090070-t26_1-p1, AEWR_051390-t26_1-p1, AEWR_050170-t26_1-p1